fatty acid synthesis in Arabidopsis thaliana
Subsystem of Model Exported from COBRA Toolbox (emilpaulitz/PCM), a genome-scale metabolic model of Arabidopsis thaliana. It holds 39 reactions and 15 genes.

reaction | equation | compartment | EC | gene rule | PMID
A-CoA carboxylase | Adenosine 5-triphosphate + [FA0705] CoA 2:0 [Acetyl coenzyme A] + Bicarbonate => Adenosine 5-diphosphate + Orthophosphate + H+, proton + [FA0705] CoA 3:1;O2 [Malonyl-Coenzyme A] | chloroplast | 6.4.1.2 | (accD [AtCg00500] and CAC3 [At2g38040] and BCCP2 [At5g15530] and lcl_JAHRHJ020000005.1_prot_KAH9314693.1_1247) or (accD [AtCg00500] and CAC3 [At2g38040] and CAC1 [At5g16390] and lcl_JAHRHJ020000005.1_prot_KAH9314693.1_1247) | -
enoyl-(acyl carrier protein) reductase | NADH + H+, proton + [FA0706] 4:1(2E)-acp [But-2-enoyl-(acyl-carrier-protein)] => NAD+ + [FA0706] 4:0-acp [Butyryl-(acyl-carrier-protein)] | chloroplast | 1.3.1.9 | lcl_JAHRHJ020000002.1_prot_KAH9325957.1_1995 or lcl_JAHRHJ020000009.1_prot_KAH9302471.1_2607 | -
ketoacyl-(ACP) synthase I | H+, proton + Malonyl-acyl-carrier-protein + [FA0706] 4:0-acp [Butyryl-(acyl-carrier-protein)] => CO2, carbon dioxide + holo-[acyl-carrier-protein] + [FA0706] 6:1;O-acp [3-Oxohexanoyl-(acyl-carrier-protein)] | chloroplast | 2.3.1.41 | - | 21081696
malonyl-CoA:[acyl-carrier-protein] S-malonyltransferase | [FA0705] CoA 3:1;O2 [Malonyl-Coenzyme A] + holo-[acyl-carrier-protein] <=> CoA + Malonyl-acyl-carrier-protein | chloroplast | 2.3.1.39, 2.3.1.85, 2.3.1.86, 2.3.1.- | - | -
ketoacyl-(ACP) synthase I | H+, proton + Malonyl-acyl-carrier-protein + [FA0706] 6:0-acp [Hexanoyl-(acyl-carrier-protein)] => CO2, carbon dioxide + holo-[acyl-carrier-protein] + [FA0706] 8:1;O-acp [3-Oxooctanoyl-(acyl-carrier-protein)] | chloroplast | 2.3.1.41 | - | 21081696
decanoyl-[acyl-carrier protein] hydrolase | H2O, water + [FA0706] 10:0-acp [Decanoyl-(acyl-carrier-protein)] <=> H+, proton + holo-[acyl-carrier-protein] + Decanoic acid | chloroplast | 3.1.2.21 | Q39473 | -
enoyl-(acyl carrier protein) reductase | NADH + H+, proton + [FA0706] 6:1(2E)-acp [trans-Hex-2-enoyl-(acyl-carrier-protein)] => NAD+ + [FA0706] 6:0-acp [Hexanoyl-(acyl-carrier-protein)] | chloroplast | 1.3.1.9 | lcl_JAHRHJ020000002.1_prot_KAH9325957.1_1995 or lcl_JAHRHJ020000009.1_prot_KAH9302471.1_2607 | -
enoyl-(acyl carrier protein) reductase | NADH + H+, proton + [FA0706] 8:1(2E)-acp [trans-Oct-2-enoyl-(acyl-carrier-protein)] => NAD+ + [FA0706] 8:0-acp [Octanoyl-(acyl-carrier-protein)] | chloroplast | 1.3.1.9 | lcl_JAHRHJ020000002.1_prot_KAH9325957.1_1995 or lcl_JAHRHJ020000009.1_prot_KAH9302471.1_2607 | -
ketoacyl-(ACP) synthase I | H+, proton + Malonyl-acyl-carrier-protein + [FA0706] 8:0-acp [Octanoyl-(acyl-carrier-protein)] => CO2, carbon dioxide + holo-[acyl-carrier-protein] + [FA0706] 10:1;O-acp [3-Oxodecanoyl-(acyl-carrier-protein)] | chloroplast | 2.3.1.41 | - | 21081696
dodecanoyl-[acyl-carrier-protein] hydrolase | H2O, water + [FA0706] 12:0-acp [Lauroyl-(acyl-carrier-protein)] <=> H+, proton + holo-[acyl-carrier-protein] + Dodecanoic acid | chloroplast | 3.1.2.21 | FaTA [At3g25110] or AT4G13050 [At4g13050] | -
enoyl-(acyl carrier protein) reductase | NADH + H+, proton + [FA0706] 10:1(2E)-acp [10:1(2E)-acp [trans-Dec-2-enoyl-(acyl-carrier-protein)]] => NAD+ + [FA0706] 10:0-acp [Decanoyl-(acyl-carrier-protein)] | chloroplast | 1.3.1.9 | lcl_JAHRHJ020000002.1_prot_KAH9325957.1_1995 or lcl_JAHRHJ020000009.1_prot_KAH9302471.1_2607 | -
ketoacyl-(ACP) synthase I | H+, proton + Malonyl-acyl-carrier-protein + [FA0706] 10:0-acp [Decanoyl-(acyl-carrier-protein)] => CO2, carbon dioxide + holo-[acyl-carrier-protein] + [FA0706] 12:1;O-acp [3-Oxododecanoyl-(acyl-carrier-protein)] | chloroplast | 2.3.1.41 | - | 21081696
octanoyl-[acyl-carrier protein] hydrolase | H2O, water + [FA0706] 8:0-acp [Octanoyl-(acyl-carrier-protein)] <=> holo-[acyl-carrier-protein] + Octanoic acid | chloroplast | 3.1.2.21 | Q39473 | -
3-oxoacyl-(acyl-carrier-protein) reductase | NADPH + H+, proton + [FA0706] 12:1;O-acp [3-Oxododecanoyl-(acyl-carrier-protein)] => NADP+ + [FA0706] 12:0;O-acp [(R)-3-Hydroxydodecanoyl-(acyl-carrier-protein)] | chloroplast | 1.1.1.100 | - | -
3-hydroxyacyl-(acyl-carrier-protein) dehydratase | [FA0706] 12:0;O-acp [(R)-3-Hydroxydodecanoyl-(acyl-carrier-protein)] => H2O, water + [FA0706] 12:1(2E)-acp [trans-Dodec-2-enoyl-(acyl-carrier-protein)] | chloroplast | 4.2.1.59 | KI387_023576 or lcl_JAHRHJ020000005.1_prot_KAH9314949.1_1505 | 19101548
tetradecanoyl-[acyl-carrier protein] hydrolase | H2O, water + [FA0706] 14:0-acp [Tetradecanoyl-(acyl-carrier-protein)] => holo-[acyl-carrier-protein] + Tetradecanoic acid | chloroplast | 3.1.2.14 | FaTA [At3g25110] or AT4G13050 [At4g13050] | -
enoyl-(acyl carrier protein) reductase | NADH + H+, proton + [FA0706] 12:1(2E)-acp [trans-Dodec-2-enoyl-(acyl-carrier-protein)] => NAD+ + [FA0706] 12:0-acp [Lauroyl-(acyl-carrier-protein)] | chloroplast | 1.3.1.9 | lcl_JAHRHJ020000002.1_prot_KAH9325957.1_1995 or lcl_JAHRHJ020000009.1_prot_KAH9302471.1_2607 | -
ketoacyl-(ACP) synthase I | H+, proton + Malonyl-acyl-carrier-protein + [FA0706] 12:0-acp [Lauroyl-(acyl-carrier-protein)] => CO2, carbon dioxide + holo-[acyl-carrier-protein] + [FA0706] 14:1;O-acp [3-Oxotetradecanoyl-(acyl-carrier-protein)] | chloroplast | 2.3.1.41 | - | 21081696
3-oxoacyl-(acyl-carrier-protein) reductase | NADPH + H+, proton + [FA0706] 14:1;O-acp [3-Oxotetradecanoyl-(acyl-carrier-protein)] => NADP+ + [FA0706] 14:0;O-acp [(3R)-3-Hydroxytetradecanoyl-(acyl-carrier-protein)] | chloroplast | 1.1.1.100 | - | -
3-hydroxyacyl-(acyl-carrier-protein) dehydratase | [FA0706] 14:0;O-acp [(3R)-3-Hydroxytetradecanoyl-(acyl-carrier-protein)] => H2O, water + [FA0706] 14:1(2E)-acp [trans-Tetradec-2-enoyl-(acyl-carrier-protein)] | chloroplast | 4.2.1.59 | KI387_023576 or lcl_JAHRHJ020000005.1_prot_KAH9314949.1_1505 | 19101548
enoyl-(acyl carrier protein) reductase | NADH + H+, proton + [FA0706] 14:1(2E)-acp [trans-Tetradec-2-enoyl-(acyl-carrier-protein)] => NAD+ + [FA0706] 14:0-acp [Tetradecanoyl-(acyl-carrier-protein)] | chloroplast | 1.3.1.9 | lcl_JAHRHJ020000002.1_prot_KAH9325957.1_1995 or lcl_JAHRHJ020000009.1_prot_KAH9302471.1_2607 | -
ketoacyl-(ACP) synthase I | H+, proton + Malonyl-acyl-carrier-protein + [FA0706] 14:0-acp [Tetradecanoyl-(acyl-carrier-protein)] => CO2, carbon dioxide + holo-[acyl-carrier-protein] + [FA0706] 16:1;O-acp [3-Oxohexadecanoyl-(acyl-carrier-protein)] | chloroplast | 2.3.1.41 | - | 21081696
3-oxoacyl-(acyl-carrier-protein) reductase | NADPH + H+, proton + [FA0706] 16:1;O-acp [3-Oxohexadecanoyl-(acyl-carrier-protein)] => NADP+ + [FA0706] 16:0;O-acp [(3R)-3-Hydroxypalmitoyl-(acyl-carrier-protein)] | chloroplast | 1.1.1.100 | - | -
3-hydroxyacyl-(acyl-carrier-protein) dehydratase | [FA0706] 16:0;O-acp [(3R)-3-Hydroxypalmitoyl-(acyl-carrier-protein)] => H2O, water + [FA0706] 16:1(2E)-acp [trans-Hexadec-2-enoyl-(acyl-carrier-protein)] | chloroplast | 4.2.1.59 | KI387_023576 or lcl_JAHRHJ020000005.1_prot_KAH9314949.1_1505 | 19101548
enoyl-(acyl carrier protein) reductase | NADH + H+, proton + [FA0706] 16:1(2E)-acp [trans-Hexadec-2-enoyl-(acyl-carrier-protein)] => NAD+ + [FA0706] 16:0-acp [Hexadecanoyl-[acyl-carrier-protein]] | chloroplast | 1.3.1.9 | lcl_JAHRHJ020000002.1_prot_KAH9325957.1_1995 or lcl_JAHRHJ020000009.1_prot_KAH9302471.1_2607 | -
ketoacyl-(ACP) synthase II | H+, proton + Malonyl-acyl-carrier-protein + [FA0706] 16:0-acp [Hexadecanoyl-[acyl-carrier-protein]] => CO2, carbon dioxide + holo-[acyl-carrier-protein] + [FA0706] 18:1;O-acp [3-Oxostearoyl-(acyl-carrier-protein)] | chloroplast | 2.3.1.179 | - | -
3-oxoacyl-(acyl-carrier-protein) reductase | NADPH + H+, proton + [FA0706] 18:1;O-acp [3-Oxostearoyl-(acyl-carrier-protein)] => NADP+ + [FA0706] 18:0;O-acp [(R)-3-Hydroxyoctadecanoyl-(acyl-carrier-protein)] | chloroplast | 1.1.1.100 | - | -
3-hydroxyacyl-(acyl-carrier-protein) dehydratase | [FA0706] 18:0;O-acp [(R)-3-Hydroxyoctadecanoyl-(acyl-carrier-protein)] => H2O, water + [FA0706] 18:1(2E)-acp [trans-Octadec-2-enoyl-(acyl-carrier-protein)] | chloroplast | 4.2.1.59 | KI387_023576 or lcl_JAHRHJ020000005.1_prot_KAH9314949.1_1505 | 19101548
enoyl-(acyl carrier protein) reductase | NADH + H+, proton + [FA0706] 18:1(2E)-acp [trans-Octadec-2-enoyl-(acyl-carrier-protein)] => NAD+ + [FA0706] 18:0-acp [Stearoyl-(acyl-carrier-protein)] | chloroplast | 1.3.1.9 | lcl_JAHRHJ020000002.1_prot_KAH9325957.1_1995 or lcl_JAHRHJ020000009.1_prot_KAH9302471.1_2607 | -
stearoyl-(acyl-carrier-protein) 9-desaturase | O2, oxygen + 2 H+, proton + 2 Reduced ferredoxin + [FA0706] 18:0-acp [Stearoyl-(acyl-carrier-protein)] => 2 H2O, water + 2 Oxidized ferredoxin + [FA0706] 18:1(9Z)-acp [Oleoyl-(acyl-carrier-protein)] | chloroplast | 1.14.19.2 | KI387_006850 or lcl_JAHRHJ020000002.1_prot_KAH9326672.1_2725 or lcl_JAHRHJ020000007.1_prot_KAH9308193.1_1007 | 17072561
3-oxoacyl-(acyl-carrier-protein) reductase | NADPH + H+, proton + [FA0706] 4:0-acp [Acetoacetyl-(acyl-carrier-protein)] => NADP+ + [FA0706] 4:0;3OH-acp [(3R)-3-Hydroxybutanoyl-(acyl-carrier-protein)] | chloroplast | 1.1.1.100 | - | -
3-hydroxyacyl-(acyl-carrier-protein) dehydratase | [FA0706] 4:0;3OH-acp [(3R)-3-Hydroxybutanoyl-(acyl-carrier-protein)] => H2O, water + [FA0706] 4:1(2E)-acp [But-2-enoyl-(acyl-carrier-protein)] | chloroplast | 4.2.1.59 | KI387_023576 or lcl_JAHRHJ020000005.1_prot_KAH9314949.1_1505 | 19101548
3-oxoacyl-(acyl-carrier-protein) reductase | NADPH + H+, proton + [FA0706] 6:1;O-acp [3-Oxohexanoyl-(acyl-carrier-protein)] => NADP+ + [FA0706] 6:0;O-acp [(R)-3-Hydroxyhexanoyl-(acyl-carrier-protein)] | chloroplast | 1.1.1.100 | - | -
3-hydroxyacyl-(acyl-carrier-protein) dehydratase | [FA0706] 6:0;O-acp [(R)-3-Hydroxyhexanoyl-(acyl-carrier-protein)] => H2O, water + [FA0706] 6:1(2E)-acp [trans-Hex-2-enoyl-(acyl-carrier-protein)] | chloroplast | 4.2.1.59 | KI387_023576 or lcl_JAHRHJ020000005.1_prot_KAH9314949.1_1505 | 19101548
3-oxoacyl-(acyl-carrier-protein) reductase | NADPH + H+, proton + [FA0706] 8:1;O-acp [3-Oxooctanoyl-(acyl-carrier-protein)] => NADP+ + [FA0706] 8:1;O-acp [(3R)-3-Hydroxyoctanoyl-(acyl-carrier-protein)] | chloroplast | 1.1.1.100 | - | -
3-hydroxyacyl-(acyl-carrier-protein) dehydratase | [FA0706] 8:1;O-acp [(3R)-3-Hydroxyoctanoyl-(acyl-carrier-protein)] => H2O, water + [FA0706] 8:1(2E)-acp [trans-Oct-2-enoyl-(acyl-carrier-protein)] | chloroplast | 4.2.1.59 | KI387_023576 or lcl_JAHRHJ020000005.1_prot_KAH9314949.1_1505 | 19101548
3-oxoacyl-(acyl-carrier-protein) reductase | NADPH + H+, proton + [FA0706] 10:1;O-acp [3-Oxodecanoyl-(acyl-carrier-protein)] => NADP+ + [FA0706] 10:0;O-acp [(R)-3-Hydroxydecanoyl-(acyl-carrier-protein)] | chloroplast | 1.1.1.100 | - | -
3-hydroxyacyl-(acyl-carrier-protein) dehydratase | [FA0706] 10:0;O-acp [(R)-3-Hydroxydecanoyl-(acyl-carrier-protein)] => H2O, water + [FA0706] 10:1(2E)-acp [10:1(2E)-acp [trans-Dec-2-enoyl-(acyl-carrier-protein)]] | chloroplast | 4.2.1.59 | KI387_023576 or lcl_JAHRHJ020000005.1_prot_KAH9314949.1_1505 | 19101548
ketoacyl-(ACP) synthase III | [FA0705] CoA 2:0 [Acetyl coenzyme A] + H+, proton + Malonyl-acyl-carrier-protein => CoA + CO2, carbon dioxide + [FA0706] 4:0-acp [Acetoacetyl-(acyl-carrier-protein)] | chloroplast | 2.3.1.180 | - | 20547590

Genes: accD, CAC3, BCCP2, lcl_JAHRHJ020000005.1_prot_KAH9314693.1_1247, CAC1, lcl_JAHRHJ020000002.1_prot_KAH9325957.1_1995, lcl_JAHRHJ020000009.1_prot_KAH9302471.1_2607, KI387_023576, lcl_JAHRHJ020000005.1_prot_KAH9314949.1_1505, KI387_006850, lcl_JAHRHJ020000002.1_prot_KAH9326672.1_2725, lcl_JAHRHJ020000007.1_prot_KAH9308193.1_1007, Q39473, FaTA, AT4G13050